Organism: Mus musculus
Category: Metabolic
Propagated by homology from PW039432

Description:
A triglyceride (TG, triacylglycerol, TAG, or triacylglyceride) is an ester derived from glycerol and three fatty acids. Triglycerides are the main constituents of body fat in humans and other animals, as well as vegetable fat. They are also present in the blood to enable the bidirectional transference of adipose fat and blood glucose from the liver, and are a major component of human skin oils (Wikipedia). De novo biosynthesis of triglycerides is also known as the phosphatidic acid pathway, and it is mainly associated with the liver and adipose tissue. All membrane-localized enzymes are coloured dark green in the image. First, dihydroxyacetone phosphate (or glycerone phosphate) from glycolysis is used by the cytosolic enzyme glycerol-3-phosphate dehydrogenase [NAD(+)] to synthesize sn-glycerol 3-phosphate. Second, the mitochondrial outer membrane enzyme glycerol-3-phosphate acyltransferase esterifies an acyl-group to the sn-1 position of sn-glycerol 3-phosphate to form 1-acyl-sn-glycerol 3-phosphate (lysophosphatidic acid or LPA). The next three steps are localized to the endoplasmic reticulum membrane. The enzyme 1-acyl-sn-glycerol-3-phosphate acyltransferase converts LPA into phosphatidic acid (1,2-diacyl-sn-glycerol 3-phosphate) by esterifying an acyl-group to the sn-2 position of the glycerol backbone. Next, magnesium-dependent phosphatidate phosphatase catalyzes the conversion of phosphatidic acid into diacylglycerol. Last, the enzyme diacylglycerol O-acyltransferase synthesizes triacylglycerol from diacylglycerol and a fatty acyl-CoA.

Proteins:
Diacylglycerol O-acyltransferase 1 (Dgat1, Q9Z2A7); Glycerol-3-phosphate acyltransferase 1, mitochondrial (Gpam, Q61586); Phosphatidate phosphatase LPIN1 (Lpin1, Q91ZP3); 1-acyl-sn-glycerol-3-phosphate acyltransferase beta (Agpat2, Q8K3K7); Glycerol-3-phosphate dehydrogenase [NAD(+)], cytoplasmic (Gpd1, P13707)

Metabolites:
Anteisoheneicosanoyl-CoA; Coenzyme A; DG(a-21:0/i-16:0/0:0); Dihydroxyacetone phosphate; Glycerol 3-phosphate; Hydrogen Ion; Isoeicosanoyl-CoA; Isohexadecanoyl-CoA; LPA(a-21:0/0:0); NAD; NADH; PA(a-21:0/i-16:0); Phosphate; TG(a-21:0/i-16:0/i-20:0); Water

Reactions and transport:
1. NADH + Dihydroxyacetone phosphate + Hydrogen Ion => NAD + Glycerol 3-phosphate; enzyme: Glycerol-3-phosphate dehydrogenase [NAD(+)], cytoplasmic (Gpd1)
2. Anteisoheneicosanoyl-CoA + Glycerol 3-phosphate => Coenzyme A + LPA(a-21:0/0:0); enzyme: Glycerol-3-phosphate acyltransferase 1, mitochondrial (Gpam)
3. Transport: LPA(a-21:0/0:0) [Mitochondrial Outer Membrane] => LPA(a-21:0/0:0) [Endoplasmic Reticulum Membrane]
4. Isohexadecanoyl-CoA + LPA(a-21:0/0:0) => Coenzyme A + PA(a-21:0/i-16:0); enzyme: 1-acyl-sn-glycerol-3-phosphate acyltransferase beta (Agpat2)
5. Water + PA(a-21:0/i-16:0) => DG(a-21:0/i-16:0/0:0) + Phosphate; enzyme: Phosphatidate phosphatase LPIN1 (Lpin1)
6. Isoeicosanoyl-CoA + DG(a-21:0/i-16:0/0:0) => Coenzyme A + TG(a-21:0/i-16:0/i-20:0); enzyme: Diacylglycerol O-acyltransferase 1 (Dgat1)

Linked pathways:
Glycolysis via Dihydroxyacetone phosphate

References:
PMID 8944226

Pathway: De Novo Triacylglycerol Biosynthesis TG(a-21:0/i-16:0/i-20:0) (SMP0103323, PW104363)